Pathway: Nitrogen cycle - Yersinia pestis PBM19
KEGG pathway ypw01310
Organism: Yersinia pestis PBM19 (Prokaryotes > Bacteria > Enterobacteria > Yersinia)
Derived from the reference map by orthology, which does not show that the pathway is active here.
Class: Pathway map

Dissimilatory nitrate reduction, nitrate => ammonia (module M00530, complete in this genome)
1) Nitrate => Nitrite. Nitrite + Acceptor + H2O <=> Nitrate + Reduced acceptor (R00798, EC 1.7.99.-). Catalysed by nitrate reductase (cytochrome): napA (CH59_3032); nitrate reductase (cytochrome), electron transfer subunit: CH59_3033. Alternatively: 2 Ferrocytochrome + Nitrate <=> 2 Ferricytochrome + Nitrite + H2O (R03071, EC 1.9.6.1). Catalysed by nitrate reductase (cytochrome): napA.
2) Nitrite => Ammonia. Ammonia + 3 NAD+ + 2 H2O <=> Nitrite + 3 NADH + 3 H+ (R00787, EC 1.7.1.15). Catalysed by nitrite reductase (NADH) large subunit: nirB (CH59_2253); nitrite reductase (NADH) small subunit: nirD (CH59_2252).

Modules complete in this genome
* Dissimilatory nitrate reduction, nitrate => ammonia (M00530)
